Bacterial chemotaxis - Alteromonas mediterranea MED64
KEGG pathway amag02030
Organism: Alteromonas mediterranea MED64 (Prokaryotes > Bacteria > other Gammaproteobacteria > Alteromonas)
Projected from a reference pathway through KEGG orthologs, so not all of it need apply to this organism.
Class: Cellular Processes > Cell motility

Chemotaxis is the process by which cells sense chemical gradients in their environment and then move towards more favorable conditions. In chemotaxis, events at the receptors control autophosphorylation of the CheA histidine kinase, and the phosphohistidine is the substrate for the response regulator CheY, which catalyzes the transfer of the phosphoryl group to a conserved aspartate. The resulting CheY-P can interact with the switch mechanism in the motor. This interaction causes a change in behavior, such as in direction or speed of rotation of flagella.

Interactions and regulation (reference wiring, genes placed by orthology)
- Key: -> activation, -| inhibition, => induced expression, =| repressed expression, --- binding, -+- dissociation, ..> indirect effect, -/- lost interaction, ... state change.
- I533_05060 [cheA] -> I533_05050 [cheY]/I533_06470 [cheY]/I533_15730 [cheY]; I533_01785 [cheB]/I533_05065 [cheB]; I533_04775 [cheV]/I533_13160 [cheV] (phosphorylation)
- I533_01785 [cheB]/I533_05065 [cheB] -> I533_00845 [mcp] group (I533_00845 [mcp], I533_02015 [mcp], I533_02895 [mcp], I533_03215 [mcp], I533_03330 [mcp], I533_03500 [mcp], I533_11685 [mcp], I533_12325 [mcp], I533_12910 [mcp], I533_16460 [mcp]); I533_17810 [aer] (demethylation, inhibition)
- I533_17810 [aer] -> the complex of I533_05075 [cheW]/I533_05080 [cheW] + I533_05060 [cheA]
- I533_00845 [mcp] group -> the complex of I533_05075 [cheW]/I533_05080 [cheW] + I533_05060 [cheA]
- I533_05050 [cheY]/I533_06470 [cheY]/I533_15730 [cheY] ..> the complex of fliN + fliM + fliG
- I533_05050 [cheY]/I533_06470 [cheY]/I533_15730 [cheY] -+- I533_15735 [cheC]
- I533_15735 [cheC] --- I533_01780 [cheD]
- I533_01780 [cheD] -> I533_00845 [mcp] group; I533_17810 [aer]
- the complex of fliN + fliM + fliG ..> the complex of I533_12520 [motA] + motB
- I533_01775 [cheR]/I533_04780 [cheR] -> I533_00845 [mcp] group; I533_17810 [aer] (methylation, inhibition)
- I533_05055 [cheZ] -| I533_05050 [cheY]/I533_06470 [cheY]/I533_15730 [cheY] (dephosphorylation)
- I533_17720 [cheX] -| I533_05050 [cheY]/I533_06470 [cheY]/I533_15730 [cheY] (dephosphorylation)
- fliN -| I533_05050 [cheY]/I533_06470 [cheY]/I533_15730 [cheY] (dephosphorylation)

Genes
- I533_00845: methyl-accepting chemotaxis protein [K03406]
- I533_02015: methyl-accepting chemotaxis protein [K03406]
- I533_02895: chemotaxis sensory protein [K03406]
- I533_03215: chemotaxis transducer [K03406]
- I533_03330: methyl-accepting chemotaxis protein [K03406]
- I533_03500: methyl-accepting chemotaxis protein [K03406]
- I533_11685: methyl-accepting chemotaxis protein [K03406]
- I533_12325: methyl-accepting chemotaxis protein [K03406]
- I533_12910: methyl-accepting chemotaxis protein [K03406]
- I533_16460: methyl-accepting chemotaxis protein [K03406]
- I533_17810: methyl-accepting chemotaxis protein [K03776]
- I533_05060: chemotaxis protein cheA [K03407; EC 2.7.13.3]
- I533_05075: CheW protein [K03408]
- I533_05080: chemotaxis protein CheW [K03408]
- I533_05050: chemotaxis protein CheY [K03413]
- I533_06470: chemotaxis protein CheY/response regulator receiver domain-containing protein [K03413]
- I533_15730: response regulator [K03413]
- I533_15735: chemotaxis protein CheC [K03410]
- I533_05055: chemotaxis protein cheZ [K03414]
- I533_17720: CheC-like protein [K03409]
- I533_01785: chemotaxis-specific protein-glutamate methyltransferase [K03412; EC 3.1.1.61, 3.5.1.44]
- I533_05065: chemotaxis-specific protein-glutamate methyltransferase [K03412; EC 3.1.1.61, 3.5.1.44]
- I533_04775: chemotaxis protein [K03415]
- I533_13160: chemotaxis protein CheV [K03415]
- I533_01780: chemoreceptor glutamine deamidase CheD [K03411; EC 3.5.1.44]
- I533_01775: protein-glutamate O-methyltransferase [K00575; EC 2.1.1.80]
- I533_04780: chemotaxis protein methyltransferase CheR [K00575; EC 2.1.1.80]
- fliG (I533_04965): flagellar motor switch protein G [K02410]
- fliM (I533_04995): flagellar motor switch protein FliM [K02416]
- fliN (I533_05000): flagellar motor switch protein [K02417]
- I533_12520: flagellar motor protein PomA [K02556]
- motB (I533_12515): flagellar motor protein MotB [K02557]
